output_orthofinder_from_HS (PaulineGHG/aucomana): formaldehyde assimilation II (assimilatory RuMP Cycle)
Organism: an organism or community that the file does not name
7 reactions and 12 genes.

- D-sedoheptulose 7-phosphate + D-glyceraldehyde 3-phosphate ⇌ D-ribose 5-phosphate + D-xylulose 5-phosphate in the cytosol. transketolase, encoded by (c2990 and c4759) or (c3520).
- D-ribose 5-phosphate ⇌ D-ribulose 5-phosphate in the cytosol. ribose 5-phosphate isomerase A, encoded by c3495.
- D-ribulose 5-phosphate ⇌ D-xylulose 5-phosphate in the cytosol. ribulose-phosphate 3-epimerase, encoded by c4156.
- D-erythrose 4-phosphate + D-xylulose 5-phosphate ⇌ β-D-fructofuranose 6-phosphate + D-glyceraldehyde 3-phosphate in the cytosol. transketolase, encoded by (c2990 and c4759) or (c3520).
- ATP + β-D-fructofuranose 6-phosphate → H+ + ADP + β-D-fructose 1,6-bisphosphate in the cytosol. 6-phosphofructokinase, encoded by (c4867) or (c2121).
- β-D-fructose 1,6-bisphosphate ⇌ glycerone phosphate + D-glyceraldehyde 3-phosphate in the cytosol. fructose-bisphosphate aldolase, class II family, encoded by (c3503) or (c2623) or (c2177).
- D-sedoheptulose 7-phosphate + D-glyceraldehyde 3-phosphate ⇌ β-D-fructofuranose 6-phosphate + D-erythrose 4-phosphate in the cytosol. transaldolase, encoded by (c2989) or (c0012).

Genes: c2990, c4759, c3520, c4867, c2121, c3503, c2623, c2177, c3495, c4156, c2989, c0012